KBase model GCF_000069945.1: Glycerophospholipid metabolism
Organism: Corynebacterium urealyticum DSM 7109
70 reactions and 8 genes.
The model file names no subsystems; reactions are grouped by the subsystem or pathway that their identifiers have in BiGG, VMH, KEGG or MetaCyc, so a group may be only a fragment of its pathway.

1. Lysophospholipase L1 (2-acylglycerophosphoethanolamine, n-C16:1) (periplasm), EC 3.1.1.5
   H2O + 1-Acyl-sn-glycero-3-phosphoethanolamine hexadec-9-enoyl ⇌ H+ + Glycerophosphoethanolamine + hexadecenoate  (cytosol)
   Genes: CU_RS04220

2. Lysophospholipase L2 (2-acylglycerophosphoethanolamine, n-C12:0), EC 3.1.1.5
   H2O + 2-Acyl-sn-glycero-3-phosphoethanolamine dodecanoyl ⇌ H+ + Glycerophosphoethanolamine + ddca  (cytosol)
   Genes: CU_RS04220

3. Lysophospholipase L1 (2-acylglycerophosphoethanolamine, n-C18:1) (periplasm), EC 3.1.1.5
   H2O + L-2-Lysophosphatidylethanolamine ⇌ H+ + Glycerophosphoethanolamine + octadecenoate  (cytosol)
   Genes: CU_RS04220

4. Lysophospholipase L2 (2-acylglycerophosphoethanolamine, n-C16:0), EC 3.1.1.5
   H2O + 2-Acyl-sn-glycero-3-phosphoethanolamine (n-C16:0) ⇌ H+ + Palmitate + Glycerophosphoethanolamine  (cytosol)
   Genes: CU_RS04220

5. Lysophospholipase L1 (2-acylglycerophosphotidate, n-C16:0) (periplasm), EC 3.1.1.5
   H2O + 1-hexadecanoyl-sn-glycerol 3-phosphate ⇌ 2 H+ + Glycerol-3-phosphate + Palmitate  (cytosol)
   Genes: CU_RS04220

6. Lysophospholipase L2 (2-acylglycerophosphotidate, n-C12:0), EC 3.1.1.5
   H2O + 2-dodecanoyl-sn-glycerol 3-phosphate ⇌ 2 H+ + Glycerol-3-phosphate + ddca  (cytosol)
   Genes: CU_RS04220

7. Lysophospholipase L1 (2-acylglycerophosphotidate, n-C12:0) (periplasm), EC 3.1.1.5
   H2O + 1-dodecanoyl-sn-glycerol 3-phosphate ⇌ H+ + Glycerol-3-phosphate + ddca  (cytosol)
   Genes: CU_RS04220

8. Lysophospholipase L2 (2-acylglycerophosphotidate, n-C18:1), EC 3.1.1.5
   H2O + 2-octadec-11-enoyl-sn-glycerol 3-phosphate ⇌ 2 H+ + Glycerol-3-phosphate + octadecenoate  (cytosol)
   Genes: CU_RS04220

9. Glycerophosphodiester phosphodiesterase (Glycerophosphoglycerol), EC 3.1.4.46
   H2O + Glycerophosphoglycerol ⇌ H+ + Glycerol-3-phosphate + Glycerol  (cytosol)
   Genes: CU_RS00645

10. Lysophospholipase L1 (2-acylglycerophosphotidate, n-C18:1) (periplasm), EC 3.1.1.5
   H2O + 1-octadec-11-enoyl-sn-glycerol 3-phosphate ⇌ 2 H+ + Glycerol-3-phosphate + octadecenoate  (cytosol)
   Genes: CU_RS04220

11. sn-Glycerol-3-phosphate:NADP+ 2-oxidoreductase, EC 1.1.1.94
   NADP + Glycerol-3-phosphate ⇌ NADPH + H+ + Glycerone-phosphate  (cytosol)
   Genes: CU_RS03900
   KEGG R00844

12. sn-Glycerol-3-phosphate:NAD+ 2-oxidoreductase, EC 1.1.1.8, 1.1.1.94
   NAD + Glycerol-3-phosphate ⇌ NADH + H+ + Glycerone-phosphate  (cytosol)
   Genes: CU_RS03900
   KEGG R00842

13. Phosphatidylglycerol synthase (n-C16:0), EC 2.7.8.5
   Glycerol-3-phosphate + CDP-1,2-dihexadecanoylglycerol ⇌ CMP + Phosphatidylglycerophosphate dihexadecanoyl  (cytosol)
   Genes: CU_RS04345 and CU_RS04680

14. Phosphatidylglycerol synthase (n-C18:1), EC 2.7.8.5
   Glycerol-3-phosphate + CDP-1,2-dioctadec-11-enoylglycerol ⇌ CMP + Phosphatidylglycerophosphate dioctadec-11-enoyl  (cytosol)
   Genes: CU_RS04345 and CU_RS04680

15. Lysophospholipase L2 (2-acylglycerophosphotidate, n-C18:0), EC 3.1.1.5
   H2O + 2-octadecanoyl-sn-glycerol 3-phosphate ⇌ 2 H+ + Glycerol-3-phosphate + ocdca  (cytosol)
   Genes: CU_RS04220

16. Lysophospholipase L1 (2-acylglycerophosphotidate, n-C18:0) (periplasm), EC 3.1.1.5
   H2O + 1-octadecanoyl-sn-glycerol 3-phosphate ⇌ H+ + Glycerol-3-phosphate + ocdca  (cytosol)
   Genes: CU_RS04220

17. Lysophospholipase L2 (2-acylglycerophosphotidate, n-C16:1), EC 3.1.1.5
   H2O + 2-hexadec-9-enoyl-sn-glycerol 3-phosphate ⇌ 2 H+ + Glycerol-3-phosphate + hexadecenoate  (cytosol)
   Genes: CU_RS04220

18. Phosphatidylglycerol synthase (n-C18:0), EC 2.7.8.5
   Glycerol-3-phosphate + CDP-1,2-dioctadecanoylglycerol ⇌ CMP + Phosphatidylglycerophosphate dioctadecanoyl  (cytosol)
   Genes: CU_RS04345 and CU_RS04680

19. Lysophospholipase L2 (2-acylglycerophosphotidate, n-C16:0), EC 3.1.1.5
   H2O + 2-hexadecanoyl-sn-glycerol 3-phosphate ⇌ 2 H+ + Glycerol-3-phosphate + Palmitate  (cytosol)
   Genes: CU_RS04220

20. Phosphatidylglycerol synthase (n-C14:1), EC 2.7.8.5
   Glycerol-3-phosphate + CDP-1,2-ditetradec-7-enoylglycerol ⇌ CMP + Phosphatidylglycerophosphate ditetradec-7-enoyl  (cytosol)
   Genes: CU_RS04345 and CU_RS04680

21. sn-Glycero-3-phosphoethanolamine glycerophosphohydrolase, EC 3.1.4.2, 3.1.4.46
   H2O + Glycerophosphoethanolamine ⇌ H+ + Glycerol-3-phosphate + Aminoethanol  (cytosol)
   Genes: CU_RS00645
   KEGG R01470

22. Lysophospholipase L2 (2-acylglycerophosphotidate, n-C14:0), EC 3.1.1.5
   H2O + 2-tetradecanoyl-sn-glycerol 3-phosphate ⇌ 2 H+ + Glycerol-3-phosphate + Myristic acid  (cytosol)
   Genes: CU_RS04220

23. Phosphatidylglycerol synthase (n-C14:0), EC 2.7.8.5
   Glycerol-3-phosphate + CDP-1,2-ditetradecanoylglycerol ⇌ CMP + Phosphatidylglycerophosphate ditetradecanoyl  (cytosol)
   Genes: CU_RS04345 and CU_RS04680

24. Lysophospholipase L1 (2-acylglycerophosphotidate, n-C16:1) (periplasm), EC 3.1.1.5
   H2O + 1-hexadec-9-enoyl-sn-glycerol 3-phosphate ⇌ 2 H+ + Glycerol-3-phosphate + hexadecenoate  (cytosol)
   Genes: CU_RS04220

25. Lysophospholipase L1 (2-acylglycerophosphotidate, n-C14:0) (periplasm), EC 3.1.1.5
   H2O + 1-tetradecanoyl-sn-glycerol 3-phosphate ⇌ H+ + Glycerol-3-phosphate + Myristic acid  (cytosol)
   Genes: CU_RS04220

26. Phosphatidylglycerol synthase (n-C12:0), EC 2.7.8.5
   Glycerol-3-phosphate + CDP-1,2-didodecanoylglycerol ⇌ CMP + Phosphatidylglycerophosphate didodecanoyl  (cytosol)
   Genes: CU_RS04345 and CU_RS04680

27. Phosphatidylglycerol synthase (n-C16:1), EC 2.7.8.5
   Glycerol-3-phosphate + CDP-1,2-dihexadec-9-enoylglycerol ⇌ CMP + Phosphatidylglycerophosphate dihexadec-9-enoyl  (cytosol)
   Genes: CU_RS04345 and CU_RS04680

28. Lysophospholipase L2 (2-acylglycerophosphoethanolamine, n-C14:0), EC 3.1.1.5
   H2O + 2-Acyl-sn-glycero-3-phosphoethanolamine tetradecanoyl ⇌ H+ + Glycerophosphoethanolamine + Myristic acid  (cytosol)
   Genes: CU_RS04220

29. Lysophospholipase L2 (2-acylglycerophosphoethanolamine, n-C18:1), EC 3.1.1.5
   H2O + 2-Acyl-sn-glycero-3-phosphoethanolamine octadec-11-enoyl ⇌ H+ + Glycerophosphoethanolamine + octadecenoate  (cytosol)
   Genes: CU_RS04220

30. Lysophospholipase L2 (2-acylglycerophosphoethanolamine, n-C18:0), EC 3.1.1.5
   H2O + 2-Acyl-sn-glycero-3-phosphoethanolamine (n-C18:0) ⇌ H+ + Glycerophosphoethanolamine + ocdca  (cytosol)
   Genes: CU_RS04220

31. Lysophospholipase L1 (2-acylglycerophosphoethanolamine, n-C14:0) (periplasm), EC 3.1.1.5
   H2O + 1-Acyl-sn-glycero-3-phosphoethanolamine tetradecanoyl ⇌ H+ + Glycerophosphoethanolamine + Myristic acid  (cytosol)
   Genes: CU_RS04220

32. Lysophospholipase L1 (2-acylglycerophosphoethanolamine, n-C12:0) (periplasm), EC 3.1.1.5
   H2O + 1-Acyl-sn-glycero-3-phosphoethanolamine dodecanoyl ⇌ H+ + Glycerophosphoethanolamine + ddca  (cytosol)
   Genes: CU_RS04220

33. Lysophospholipase L1 (2-acylglycerophosphoethanolamine, n-C16:0) (periplasm), EC 3.1.1.5
   H2O + 1-Acyl-sn-glycero-3-phosphoethanolamine hexadecanoyl ⇌ H+ + Palmitate + Glycerophosphoethanolamine  (cytosol)
   Genes: CU_RS04220

34. Lysophospholipase L1 (2-acylglycerophosphoglycerol, n-C16:0) (periplasm), EC 3.1.1.5
   H2O + 1-Acyl-sn-glycero-3-phosphoglycerol hexadecanoyl ⇌ H+ + Palmitate + Glycerophosphoglycerol  (cytosol)
   Genes: CU_RS04220

35. Lysophospholipase L2 (2-acylglycerophosphoglycerol, n-C16:0), EC 3.1.1.5
   H2O + 2-Acyl-sn-glycero-3-phosphoglycerol hexadecanoyl ⇌ H+ + Palmitate + Glycerophosphoglycerol  (cytosol)
   Genes: CU_RS04220

36. Lysophospholipase L1 (2-acylglycerophosphoglycerol, n-C16:1) (periplasm), EC 3.1.1.5
   H2O + 1-Acyl-sn-glycero-3-phosphoglycerol hexadec-9-enoyl ⇌ H+ + Glycerophosphoglycerol + hexadecenoate  (cytosol)
   Genes: CU_RS04220

37. Lysophospholipase L2 (2-acylglycerophosphoglycerol, n-C12:0), EC 3.1.1.5
   H2O + 2-Acyl-sn-glycero-3-phosphoglycerol dodecanoyl ⇌ H+ + ddca + Glycerophosphoglycerol  (cytosol)
   Genes: CU_RS04220

38. Lysophospholipase L1 (2-acylglycerophosphoglycerol, n-C12:0) (periplasm), EC 3.1.1.5
   H2O + 1-Acyl-sn-glycero-3-phosphoglycerol dodecanoyl ⇌ H+ + ddca + Glycerophosphoglycerol  (cytosol)
   Genes: CU_RS04220

39. Lysophospholipase L1 (2-acylglycerophosphoglycerol, n-C18:0) (periplasm), EC 3.1.1.5
   H2O + 1-Acyl-sn-glycero-3-phosphoglycerol octadecanoyl ⇌ H+ + ocdca + Glycerophosphoglycerol  (cytosol)
   Genes: CU_RS04220

40. Lysophospholipase L2 (2-acylglycerophosphoglycerol, n-C18:0), EC 3.1.1.5
   H2O + 2-Acyl-sn-glycero-3-phosphoglycerol octadecanoyl ⇌ H+ + ocdca + Glycerophosphoglycerol  (cytosol)
   Genes: CU_RS04220

41. Phospholipase A2 (phosphatidylglycerol, n-C18:0) (periplasm), EC 3.1.1.4
   H+ + ocdca + 1-Acyl-sn-glycero-3-phosphoglycerol octadecanoyl → H2O + Phosphatidylglycerol dioctadecanoyl  (cytosol)

42. Phospholipase A2 (phosphatidylethanolamine, n-C18:0) (periplasm), EC 3.1.1.4
   3 H+ + ocdca + L-2-Lysophosphatidylethanolamine → H2O + phosphatidylethanolamine dioctadecanoyl  (cytosol)

43. Lysophospholipase L1 (2-acylglycerophosphoglycerol, n-C14:1) (periplasm), EC 3.1.1.5
   H2O + 1-Acyl-sn-glycero-3-phosphoglycerol tetradec-7-enoyl ⇌ H+ + Glycerophosphoglycerol + tetradecenoate  (cytosol)
   Genes: CU_RS04220

44. Lysophospholipase L2 (2-acylglycerophosphoglycerol, n-C14:0), EC 3.1.1.5
   H2O + 2-Acyl-sn-glycero-3-phosphoglycerol tetradecanoyl ⇌ H+ + Glycerophosphoglycerol + Myristic acid  (cytosol)
   Genes: CU_RS04220

45. Lysophospholipase L2 (2-acylglycerophosphoglycerol, n-C18:1), EC 3.1.1.5
   H2O + 2-Acyl-sn-glycero-3-phosphoglycerol octadec-11-enoyl ⇌ H+ + Glycerophosphoglycerol + octadecenoate  (cytosol)
   Genes: CU_RS04220

46. Lysophospholipase L1 (2-acylglycerophosphoglycerol, n-C14:0) (periplasm), EC 3.1.1.5
   H2O + 1-Acyl-sn-glycero-3-phosphoglycerol tetradecanoyl ⇌ H+ + Glycerophosphoglycerol + Myristic acid  (cytosol)
   Genes: CU_RS04220

47. Lysophospholipase L1 (2-acylglycerophosphoglycerol, n-C18:1) (periplasm), EC 3.1.1.5
   H2O + 1-Acyl-sn-glycero-3-phosphoglycerol octadec-11-enoyl ⇌ H+ + Glycerophosphoglycerol + octadecenoate  (cytosol)
   Genes: CU_RS04220

48. Lysophospholipase L2 (2-acylglycerophosphoglycerol, n-C16:1), EC 3.1.1.5
   H2O + 2-Acyl-sn-glycero-3-phosphoglycerol hexadec-9-enoyl ⇌ H+ + Glycerophosphoglycerol + hexadecenoate  (cytosol)
   Genes: CU_RS04220

49. Lysophospholipase L2 (2-acylglycerophosphoethanolamine, n-C16:1), EC 3.1.1.5
   H2O + 2-Acyl-sn-glycero-3-phosphoethanolamine hexadec-9-enoyl ⇌ H+ + Glycerophosphoethanolamine + hexadecenoate  (cytosol)
   Genes: CU_RS04220

50. Lysophospholipase L1 (2-acylglycerophosphoethanolamine, n-C14:1) (periplasm), EC 3.1.1.5
   H2O + 1-Acyl-sn-glycero-3-phosphoethanolamine tetradec-7-enoyl ⇌ H+ + Glycerophosphoethanolamine + tetradecenoate  (cytosol)
   Genes: CU_RS04220

51. 1-tetradecanoyl-sn-glycerol 3-phosphate O-acyltransferase (n-C14:0), EC 2.3.1.51
   H+ + Myristoyl-ACP + 1-tetradecanoyl-sn-glycerol 3-phosphate → ACP + 1,2-ditetradecanoyl-sn-glycerol 3-phosphate  (cytosol)
   Genes: CU_RS00720 and CU_RS06190

52. 1-octadecanoyl-sn-glycerol 3-phosphate O-acyltransferase (n-C18:0), EC 2.3.1.51
   2 H+ + Octadecanoyl-ACP + 1-octadecanoyl-sn-glycerol 3-phosphate ⇌ ACP + 1,2-dioctadecanoyl-sn-glycerol 3-phosphate  (cytosol)
   Genes: CU_RS00720 and CU_RS06190

53. CDP-diacylglycerol synthetase (n-C18:0), EC 2.7.7.41
   CTP + 1,2-dioctadecanoyl-sn-glycerol 3-phosphate ⇌ PPi + H+ + CDP-1,2-dioctadecanoylglycerol  (cytosol)
   Genes: CU_RS04125

54. CDP-diacylglycerol synthetase (n-C14:0), EC 2.7.7.41
   CTP + 1,2-ditetradecanoyl-sn-glycerol 3-phosphate ⇌ PPi + H+ + CDP-1,2-ditetradecanoylglycerol  (cytosol)
   Genes: CU_RS04125

55. 1-tetradecanoyl-sn-glycerol 3-phosphate O-acyltransferase (n-C12:0), EC 2.3.1.51
   H+ + Dodecanoyl-ACP + 1-dodecanoyl-sn-glycerol 3-phosphate → ACP + 1,2-didodecanoyl-sn-glycerol 3-phosphate  (cytosol)
   Genes: CU_RS00720 and CU_RS06190

56. CDP-diacylglycerol synthetase (n-C12:0), EC 2.7.7.41
   CTP + 1,2-didodecanoyl-sn-glycerol 3-phosphate ⇌ PPi + H+ + CDP-1,2-didodecanoylglycerol  (cytosol)
   Genes: CU_RS04125

57. sn-Glycero-3-phosphocholine glycerophosphohydrolase, EC 3.1.4.2, 3.1.4.46
   H2O + Glycerophosphocholine → H+ + Glycerol-3-phosphate + Choline  (cytosol)
   Genes: CU_RS00645
   KEGG R01030

58. 1-hexadecanoyl-sn-glycerol 3-phosphate O-acyltransferase (n-C16:0), EC 2.3.1.51
   H+ + Palmitoyl-ACP + 1-hexadecanoyl-sn-glycerol 3-phosphate → ACP + 1,2-dihexadecanoyl-sn-glycerol 3-phosphate  (cytosol)
   Genes: CU_RS00720 and CU_RS06190

59. CDP-diacylglycerol synthetase (n-C16:0), EC 2.7.7.41
   CTP + 1,2-dihexadecanoyl-sn-glycerol 3-phosphate ⇌ PPi + H+ + CDP-1,2-dihexadecanoylglycerol  (cytosol)
   Genes: CU_RS04125

60. Lysophospholipase L1 (2-acylglycerophosphotidate, n-C14:1) (periplasm), EC 3.1.1.5
   H2O + 1-tetradec-7-enoyl-sn-glycerol 3-phosphate → 2 H+ + Glycerol-3-phosphate + tetradecenoate  (cytosol)
   Genes: CU_RS04220

61. 1-tetradec-7-enoyl-sn-glycerol 3-phosphate O-acyltransferase (n-C14:1), EC 2.3.1.51
   H+ + Tetradecenoyl-ACP + 1-tetradec-7-enoyl-sn-glycerol 3-phosphate → ACP + 1,2-ditetradec-7-enoyl-sn-glycerol 3-phosphate  (cytosol)
   Genes: CU_RS00720 and CU_RS06190

62. CDP-diacylglycerol synthetase (n-C14:1), EC 2.7.7.41
   CTP + 1,2-ditetradec-7-enoyl-sn-glycerol 3-phosphate ⇌ PPi + H+ + CDP-1,2-ditetradec-7-enoylglycerol  (cytosol)
   Genes: CU_RS04125

63. Lysophospholipase L2 (2-acylglycerophosphoglycerol, n-C14:1), EC 3.1.1.5
   H2O + 2-Acyl-sn-glycero-3-phosphoglycerol tetradec-7-enoyl → H+ + Glycerophosphoglycerol + tetradecenoate  (cytosol)
   Genes: CU_RS04220

64. 1-octadec-7-enoyl-sn-glycerol 3-phosphate O-acyltransferase (n-C18:1), EC 2.3.1.51
   H+ + Octadecenoyl-ACP + 1-octadec-11-enoyl-sn-glycerol 3-phosphate → ACP + 1,2-dioctadec-11-enoyl-sn-glycerol 3-phosphate  (cytosol)
   Genes: CU_RS00720 and CU_RS06190

65. CDP-diacylglycerol synthetase (n-C18:1), EC 2.7.7.41
   CTP + 1,2-dioctadec-11-enoyl-sn-glycerol 3-phosphate ⇌ PPi + H+ + CDP-1,2-dioctadec-11-enoylglycerol  (cytosol)
   Genes: CU_RS04125

66. Lysophospholipase L2 (2-acylglycerophosphoethanolamine, n-C14:1), EC 3.1.1.5
   H2O + 2-Acyl-sn-glycero-3-phosphoethanolamine tetradec-7-enoyl → H+ + Glycerophosphoethanolamine + tetradecenoate  (cytosol)
   Genes: CU_RS04220

67. 1-hexadec-7-enoyl-sn-glycerol 3-phosphate O-acyltransferase (n-C16:1), EC 2.3.1.51
   H+ + Hexadecenoyl-ACP + 1-hexadec-9-enoyl-sn-glycerol 3-phosphate → ACP + 1,2-dihexadec-9-enoyl-sn-glycerol 3-phosphate  (cytosol)
   Genes: CU_RS00720 and CU_RS06190

68. CDP-diacylglycerol synthetase (n-C16:1), EC 2.7.7.41
   CTP + 1,2-dihexadec-9-enoyl-sn-glycerol 3-phosphate ⇌ PPi + H+ + CDP-1,2-dihexadec-9-enoylglycerol  (cytosol)
   Genes: CU_RS04125

69. Lysophospholipase L1 (2-acylglycerophosphoethanolamine, n-C18:0) (periplasm), EC 3.1.1.5
   H2O + H+ + L-2-Lysophosphatidylethanolamine → Glycerophosphoethanolamine + ocdca  (cytosol)
   Genes: CU_RS04220

70. Lysophospholipase L2 (2-acylglycerophosphotidate, n-C14:1), EC 3.1.1.5
   H2O + 2-tetradec-7-enoyl-sn-glycerol 3-phosphate → 2 H+ + Glycerol-3-phosphate + tetradecenoate  (cytosol)
   Genes: CU_RS04220